A KEGG organism pathway
Organism: Panulirus ornatus (ornate spiny lobster) (Eukaryotes > Animals > other Arthropods > Crustaceans)
The steps and any description are KEGG's general ones. This genome's genes are matched to them by orthology.
Only part of this genome's gene assignments is listed here. (part 3 of 9)

Reaction sequence 29:
5) Adenylated molybdopterin <=> Molybdoenzyme molybdenum cofactor. Adenylated molybdopterin + Molybdate <=> Molybdoenzyme molybdenum cofactor + AMP + H2O (R09735, EC 2.10.1.1). Catalysed by gephyrin: cin.

Reaction sequence 30:
1) L-Methionine <=> S-Adenosyl-L-methionine. Reaction R00177 (Sam-S, 139749839), as in step 1 of reaction sequence 6.
2) S-Adenosyl-L-methionine <=> S-Adenosyl-L-homocysteine. S-Adenosyl-L-methionine + DNA cytosine <=> S-Adenosyl-L-homocysteine + 5-Methylcytosine in DNA (R04858, EC 2.1.1.37). Catalysed by DNA (cytosine-5)-methyltransferase 1: 139756333.
3) S-Adenosyl-L-homocysteine <=> L-Homocysteine. S-Adenosyl-L-homocysteine + H2O <=> Adenosine + L-Homocysteine (R00192, EC 3.13.2.1). Catalysed by adenosylhomocysteinase: Ahcy (139756991), 139757250.
4) L-Serine + L-Homocysteine <=> L-Cystathionine. L-Serine + L-Homocysteine <=> L-Cystathionine + H2O (R01290, EC 4.2.1.22). Catalysed by cystathionine beta-synthase: Cbs (139760097).

Reaction sequence 31:
1) IMP <=> N6-(1,2-Dicarboxyethyl)-AMP. GTP + IMP + L-Aspartate <=> GDP + Orthophosphate + N6-(1,2-Dicarboxyethyl)-AMP (R01135, EC 6.3.4.4). Catalysed by adenylosuccinate synthase: Adss (139754699).
2) N6-(1,2-Dicarboxyethyl)-AMP <=> AMP. N6-(1,2-Dicarboxyethyl)-AMP <=> Fumarate + AMP (R01083, EC 4.3.2.2). Catalysed by adenylosuccinate lyase: Adsl.
3) AMP => ADP. ATP + AMP <=> 2 ADP (R00127, EC 2.7.4.3). Catalysed by adenylate kinase: Ak6 (139757069). Alternatively: Nucleoside triphosphate + AMP <=> NDP + ADP (R00333, EC 2.7.4.10). Catalysed by nucleoside-triphosphate--adenylate kinase: Ak3 (139760818).
4) ADP <=> ATP. ATP + NDP <=> ADP + Nucleoside triphosphate (R00331, EC 2.7.4.6). Catalysed by nucleoside-diphosphate kinase: awd, 139756044, nmdyn-D7.

Reaction sequence 32:
1) 1-Phosphatidyl-D-myo-inositol <=> 1-Phosphatidyl-1D-myo-inositol 4-phosphate. ATP + 1-Phosphatidyl-D-myo-inositol <=> ADP + 1-Phosphatidyl-1D-myo-inositol 4-phosphate (R03361, EC 2.7.1.67). Catalysed by phosphatidylinositol 4-kinase A: Pi4KIIIalpha (139747038); phosphatidylinositol 4-kinase type 2: Pi4KIIalpha (139747293); phosphatidylinositol 4-kinase B: fwd (139754838).
2) 1-Phosphatidyl-1D-myo-inositol 4-phosphate <=> 1-Phosphatidyl-D-myo-inositol 4,5-bisphosphate. ATP + 1-Phosphatidyl-1D-myo-inositol 4-phosphate <=> ADP + 1-Phosphatidyl-D-myo-inositol 4,5-bisphosphate (R03469, EC 2.7.1.68). Catalysed by 1-phosphatidylinositol-4-phosphate 5-kinase: 139765081.
3) 1-Phosphatidyl-D-myo-inositol 4,5-bisphosphate <=> D-myo-Inositol 1,4,5-trisphosphate. 1-Phosphatidyl-D-myo-inositol 4,5-bisphosphate + H2O <=> D-myo-Inositol 1,4,5-trisphosphate + 1,2-Diacyl-sn-glycerol (R03435, EC 3.1.4.11). Catalysed by phosphatidylinositol phospholipase C, gamma-1: sl (139758710); phosphatidylinositol phospholipase C, delta: 139763203; phosphatidylinositol phospholipase C, beta: Plc21C (139757084), norpA (139763235); phosphatidylinositol phospholipase C, epsilon: 139748281.
4) D-myo-Inositol 1,4,5-trisphosphate <=> 1D-myo-Inositol 1,3,4,5-tetrakisphosphate. ATP + D-myo-Inositol 1,4,5-trisphosphate <=> ADP + 1D-myo-Inositol 1,3,4,5-tetrakisphosphate (R03433, EC 2.7.1.127). Catalysed by 1D-myo-inositol-triphosphate 3-kinase: 139760329, IP3K1 (139761341).

Reaction sequence 33:
1) [Protein]-L-serine <=> (Xyl)1 (Ser)1. UDP-D-xylose + [Protein]-L-serine <=> UDP + G00154 (R05925, EC 2.4.2.26). Catalysed by protein xylosyltransferase: 139747419.
2) (Xyl)1 (Ser)1 <=> (Gal)1 (Xyl)1 (Ser)1. UDP-D-galactose + G00154 <=> UDP + G00155 (R05926, EC 2.4.1.133). Catalysed by xylosylprotein 4-beta-galactosyltransferase: beta4GalT7 (139759133).
3) (Gal)1 (Xyl)1 (Ser)1 <=> (Gal)2 (Xyl)1 (Ser)1. UDP-D-galactose + G00155 <=> UDP + G00156 (R05927, EC 2.4.1.134). Catalysed by galactosylxylosylprotein 3-beta-galactosyltransferase: 139766356.
4) (Gal)2 (Xyl)1 (Ser)1 <=> (Gal)2 (GlcA)1 (Xyl)1 (Ser)1. UDP-D-glucuronate + G00156 <=> UDP + G00157 (R05928, EC 2.4.1.135). Catalysed by galactosylgalactosylxylosylprotein 3-beta-glucuronosyltransferase 3: GlcAT-I (139765004).

Reaction sequence 34 (genes listed for only part of it):
1) L-Histidine <=> Urocanate. L-Histidine <=> Urocanate + Ammonia (R01168, EC 4.3.1.3). Catalysed by histidine ammonia-lyase: 139753278.
2) Urocanate <=> 4-Imidazolone-5-propanoate. 4-Imidazolone-5-propanoate <=> Urocanate + H2O (R02914, EC 4.2.1.49). Catalysed by urocanate hydratase: 139759032.
3) 4-Imidazolone-5-propanoate <=> N-Formimino-L-glutamate. 4-Imidazolone-5-propanoate + H2O <=> N-Formimino-L-glutamate (R02288, EC 3.5.2.7). Catalysed by imidazolonepropionase: 139753726.
4) N-Formimino-L-glutamate <=> N-Formyl-L-glutamate. Reaction R02286.
5) N-Formyl-L-glutamate <=> L-Glutamate. Reaction R00525.
  Alternative to steps 4-5: N-Formimino-L-glutamate <=> L-Glutamate. 5-Formiminotetrahydrofolate + L-Glutamate <=> Tetrahydrofolate + N-Formimino-L-glutamate (R02287, EC 2.1.2.5). Catalysed by glutamate formiminotransferase / formiminotetrahydrofolate cyclodeaminase: 139765968.

Reaction sequence 35 (genes listed for only part of it):
1) Palmitoyl-CoA <=> 3-Dehydrosphinganine. Palmitoyl-CoA + L-Serine <=> 3-Dehydrosphinganine + CoA + CO2 (R01281, EC 2.3.1.50). Catalysed by serine palmitoyltransferase: lace (139749851), Spt-I (139751259).
2) 3-Dehydrosphinganine <=> Sphinganine. Sphinganine + NADP+ <=> 3-Dehydrosphinganine + NADPH + H+ (R02978, EC 1.1.1.102). Catalysed by 3-dehydrosphinganine reductase: Kdsr (139761192).
3) Sphinganine <=> Dihydroceramide. Acyl-CoA + Sphinganine <=> CoA + Dihydroceramide (R06517, EC 2.3.1.291). Catalysed by sphingoid base N-palmitoyltransferase: 139748622.
4) Dihydroceramide <=> N-Acylsphingosine. Reaction R06519.
5) N-Acylsphingosine <=> Sphingosine. N-Acylsphingosine + H2O <=> Fatty acid + Sphingosine (R01494, EC 3.5.1.23). Catalysed by alkaline ceramidase: bwa (139751239); neutral ceramidase: CDase (139755956).

Reaction sequence 36:
1) Glycine + Lipoylprotein <=> [Protein]-S8-aminomethyldihydrolipoyllysine + CO2 (R03425, EC 1.4.4.2). Catalysed by glycine cleavage system P protein (glycine dehydrogenase): 139762885.
2) [Protein]-S8-aminomethyldihydrolipoyllysine + Tetrahydrofolate <=> Dihydrolipoylprotein + 5,10-Methylenetetrahydrofolate + Ammonia (R04125, EC 2.1.2.10). Catalysed by glycine cleavage system T protein (aminomethyltransferase): 139762711.
3) Dihydrolipoylprotein <=> Lipoylprotein. Dihydrolipoylprotein + NAD+ <=> Lipoylprotein + NADH + H+ (R03815, EC 1.8.1.4). Catalysed by dihydrolipoyl dehydrogenase: 139760784.
4) From the substrate of step 2: Glycine + Tetrahydrofolate <=> Ammonia + 5,10-Methylenetetrahydrofolate. Glycine + Tetrahydrofolate + NAD+ <=> 5,10-Methylenetetrahydrofolate + Ammonia + CO2 + NADH + H+ (R01221, EC 1.4.1.27). Catalysed by glycine cleavage system P protein (glycine dehydrogenase): 139762885; dihydrolipoyl dehydrogenase: 139760784; glycine cleavage system T protein (aminomethyltransferase): 139762711; glycine cleavage system H protein: ppl (139767473).

Reaction sequence 37:
1) D-Galactose <=> alpha-D-Galactose (R10619, EC 5.1.3.3). Catalysed by aldose 1-epimerase: 139760265.
2) alpha-D-Galactose <=> alpha-D-Galactose 1-phosphate. ATP + alpha-D-Galactose <=> ADP + alpha-D-Galactose 1-phosphate (R01092, EC 2.7.1.6). Catalysed by galactokinase: 139753259.
3) alpha-D-Galactose 1-phosphate + UDP-glucose <=> UDP-alpha-D-galactose + D-Glucose 1-phosphate. UDP-glucose + alpha-D-Galactose 1-phosphate <=> D-Glucose 1-phosphate + UDP-alpha-D-galactose (R00955, EC 2.7.7.12). Catalysed by UDPglucose--hexose-1-phosphate uridylyltransferase: Galt (139748768).
4) UDP-alpha-D-galactose <=> UDP-glucose. UDP-glucose <=> UDP-alpha-D-galactose (R00291, EC 5.1.3.2). Catalysed by UDP-glucose 4-epimerase: 139755174, 139762934.

Reaction sequence 38 (genes listed for only part of it):
1) Dermatan sulfate <=> (GalNAc)2 (GlcA)1 (LIdoA)1 (S)3. Reaction R07820.
2) (GalNAc)2 (GlcA)1 (LIdoA)1 (S)3 <=> (GalNAc)2 (GlcA)1 (LIdoA)1 (S)2. G13041 + H2O <=> G13042 + Sulfate (R07821, EC 3.1.6.13). Catalysed by iduronate 2-sulfatase: Ids.
3) (GalNAc)2 (GlcA)1 (LIdoA)1 (S)2 <=> (GalNAc)2 (GlcA)1 (S)2. G13042 + H2O <=> G12336 + L-Iduronic acid (R07822, EC 3.2.1.76). Catalysed by L-iduronidase: Idua.
4) (GalNAc)2 (GlcA)1 (S)2 <=> (GalNAc)2 (GlcA)1 (S)1. G12336 + H2O <=> G13043 + Sulfate (R07823, EC 3.1.6.12). Catalysed by arylsulfatase B: 139757199.
5) (GalNAc)2 (GlcA)1 (S)1 <=> DWA-2. G13043 + H2O <=> DWA-2 + N-Acetylgalactosamine (R07824, EC 3.2.1.35). Catalysed by hyaluronoglucosaminidase: 139748222.

Reaction sequence 39:
1) Acetyl-CoA <=> Malonyl-CoA. ATP + Acetyl-CoA + HCO3- <=> ADP + Orthophosphate + Malonyl-CoA (R00742, EC 6.4.1.2). Catalysed by acetyl-CoA carboxylase / biotin carboxylase 1: ACC (139750796).
2) Malonyl-CoA <=> Malonyl-[acyl-carrier protein]. Malonyl-CoA + Acyl-carrier protein <=> CoA + Malonyl-[acyl-carrier protein] (R01626, EC 2.3.1.39, 2.3.1.85). Catalysed by [acyl-carrier-protein] S-malonyltransferase: beg (139764121); fatty acid synthase, animal type: 139764374.
3) From the substrate of step 1: Acetyl-CoA <=> Acetyl-[acyl-carrier protein]. Acetyl-CoA + Acyl-carrier protein <=> CoA + Acetyl-[acyl-carrier protein] (R01624, EC 2.3.1.85). Catalysed by fatty acid synthase, animal type: 139764374.
4) Acetyl-[acyl-carrier protein] + Malonyl-[acyl-carrier protein] <=> Acetoacetyl-[acp]. Reaction R04355 (139764374, 139748163), as in step 1 of reaction sequence 1.

Reaction sequence 40:
1) sn-Glycerol 3-phosphate <=> 1-Acyl-sn-glycerol 3-phosphate. sn-Glycerol 3-phosphate + Acyl-CoA <=> 1-Acyl-sn-glycerol 3-phosphate + CoA (R00851, EC 2.3.1.15). Catalysed by glycerol-3-phosphate O-acyltransferase 1/2: mino (139755606).
2) 1-Acyl-sn-glycerol 3-phosphate <=> Phosphatidate. Phosphatidate + CoA <=> 1-Acyl-sn-glycerol 3-phosphate + Acyl-CoA (R02241, EC 2.3.1.51). Catalysed by lysophosphatidate acyltransferase: 139766586; lysocardiolipin and lysophospholipid acyltransferase: 139754231; lysophospholipid acyltransferase 1/2: oys (139762901); lysophosphatidic acid acyltransferase / lysophosphatidylinositol acyltransferase: 139756609; lysophosphatidiate acyltransferase: 139752748.
3) Phosphatidate <=> 1,2-Diacyl-sn-glycerol. Phosphatidate + H2O <=> 1,2-Diacyl-sn-glycerol + Orthophosphate (R02239, EC 3.1.3.4). Catalysed by phospholipid phosphatase: 139765646; phosphatidate phosphatase LPIN: Lpin (139754066).
4) 1,2-Diacyl-sn-glycerol <=> Triacylglycerol. Triacylglycerol + CoA <=> 1,2-Diacyl-sn-glycerol + Acyl-CoA (R02251, EC 2.3.1.20). Catalysed by diacylglycerol O-acyltransferase 1: mdy (139754507).

Reaction sequence 41:
1) D-Fructose 6-phosphate <=> D-Glucosamine 6-phosphate. L-Glutamine + D-Fructose 6-phosphate <=> L-Glutamate + D-Glucosamine 6-phosphate (R00768, EC 2.6.1.16). Catalysed by glutamine---fructose-6-phosphate transaminase (isomerizing): 139758166.
2) D-Glucosamine 6-phosphate <=> N-Acetyl-D-glucosamine 6-phosphate. Acetyl-CoA + D-Glucosamine 6-phosphate <=> CoA + N-Acetyl-D-glucosamine 6-phosphate (R02058, EC 2.3.1.4). Catalysed by glucosamine-phosphate N-acetyltransferase: Gnpnat (139761048).
3) N-Acetyl-D-glucosamine 6-phosphate <=> N-Acetyl-alpha-D-glucosamine 1-phosphate (R08193, EC 5.4.2.3). Catalysed by phosphoacetylglucosamine mutase: nst (139755927).
4) N-Acetyl-alpha-D-glucosamine 1-phosphate <=> UDP-N-acetyl-alpha-D-glucosamine. UTP + N-Acetyl-alpha-D-glucosamine 1-phosphate <=> Diphosphate + UDP-N-acetyl-alpha-D-glucosamine (R00416, EC 2.7.7.23). Catalysed by UDP-N-acetylglucosamine/UDP-N-acetylgalactosamine diphosphorylase: mmy (139756329).

Reaction sequence 42:
1) L-Ornithine <=> L-Glutamate 5-semialdehyde. L-Ornithine + 2-Oxoglutarate <=> L-Glutamate 5-semialdehyde + L-Glutamate (R00667, EC 2.6.1.13). Catalysed by ornithine--oxo-acid transaminase: Oat (139756337).
2) L-Glutamate 5-semialdehyde <=> (S)-1-Pyrroline-5-carboxylate. L-Glutamate 5-semialdehyde <=> (S)-1-Pyrroline-5-carboxylate + H2O (R03314). Non-enzymatic.
3) (S)-1-Pyrroline-5-carboxylate <=> L-Proline. L-Proline + NAD+ <=> (S)-1-Pyrroline-5-carboxylate + NADH + H+ (R01248, EC 1.5.1.2). Catalysed by pyrroline-5-carboxylate reductase: 139748006. Alternatively: L-Proline + NADP+ <=> (S)-1-Pyrroline-5-carboxylate + NADPH + H+ (R01251, EC 1.5.1.2). Catalysed by pyrroline-5-carboxylate reductase: 139748006.
4) L-Proline <=> (S)-1-Pyrroline-5-carboxylate. L-Proline + Quinone <=> (S)-1-Pyrroline-5-carboxylate + Hydroquinone (R01253, EC 1.5.5.2). Catalysed by proline dehydrogenase: 139750903.

Reaction sequence 43:
1) C22970 <=> C22971. C22970 + H2O <=> C22971 + Hexadecanoic acid (R13398, EC 3.-.-.-). Catalysed by GPI inositol-deacylase: PGAP1 (139758751).
2) C22971 <=> C22963. C22971 + H2O <=> C22963 + Ethanolamine phosphate (R13399, EC 3.1.-.-). Catalysed by ethanolamine phosphate phosphodiesterase: PGAP5 (139750222).
3) C22963 <=> C22964. C22963 + H2O <=> C22964 + Unsaturated fatty acid (R13394, EC 3.1.1.-). Catalysed by post-GPI attachment to proteins factor 3: PGAP3 (139766919).
4) C22964 <=> C22965. C22964 + Stearoyl-CoA <=> C22965 + CoA (R13396, EC 2.3.1.-). Catalysed by post-GPI attachment to proteins factor 2: 139753649.

Reaction sequence 44:
1) 3-Phospho-D-glycerate <=> 3-Phosphonooxypyruvate. 3-Phospho-D-glycerate + NAD+ <=> 3-Phosphonooxypyruvate + NADH + H+ (R01513, EC 1.1.1.95). Catalysed by D-3-phosphoglycerate dehydrogenase / 2-oxoglutarate reductase: 139752846.
2) 3-Phosphonooxypyruvate <=> O-Phospho-L-serine. O-Phospho-L-serine + 2-Oxoglutarate <=> 3-Phosphonooxypyruvate + L-Glutamate (R04173, EC 2.6.1.52). Catalysed by phosphoserine aminotransferase: 139761878.
3) O-Phospho-L-serine <=> L-Serine. O-Phospho-L-serine + H2O <=> L-Serine + Orthophosphate (R00582, EC 3.1.3.3). Catalysed by phosphoserine phosphatase: aay (139756446).

Reaction sequence 45:
1) Dimethylallyl diphosphate + Isopentenyl diphosphate <=> Geranyl diphosphate. Dimethylallyl diphosphate + Isopentenyl diphosphate <=> Diphosphate + Geranyl diphosphate (R01658, EC 2.5.1.1). Catalysed by farnesyl diphosphate synthase: Fpps (139748109); geranylgeranyl diphosphate synthase, type III: qm (139759547).
2) Geranyl diphosphate + Isopentenyl diphosphate <=> trans,trans-Farnesyl diphosphate. Geranyl diphosphate + Isopentenyl diphosphate <=> Diphosphate + trans,trans-Farnesyl diphosphate (R02003, EC 2.5.1.10). Catalysed by farnesyl diphosphate synthase: Fpps; geranylgeranyl diphosphate synthase, type III: qm.
3) trans,trans-Farnesyl diphosphate + Isopentenyl diphosphate <=> Geranylgeranyl diphosphate. trans,trans-Farnesyl diphosphate + Isopentenyl diphosphate <=> Diphosphate + Geranylgeranyl diphosphate (R02061, EC 2.5.1.29). Catalysed by geranylgeranyl diphosphate synthase, type III: qm.

Reaction sequence 46:
1) (Gal)2 (GlcA)1 (Xyl)1 (Ser)1 <=> (Gal)2 (GalNAc)1 (GlcA)1 (Xyl)1 (Ser)1. UDP-N-acetyl-D-galactosamine + G00157 <=> UDP + G00158 (R05929, EC 2.4.1.174). Catalysed by chondroitin sulfate N-acetylgalactosaminyltransferase 1/2: 139763197.
2) (Gal)2 (GalNAc)1 (GlcA)1 (Xyl)1 (Ser)1 <=> (Gal)2 (GalNAc)1 (GlcA)2 (Xyl)1 (Ser)1. UDP-D-glucuronate + G00158 <=> UDP + G00159 (R05931, EC 2.4.1.226). Catalysed by chondroitin polymerizing factor: Chpf (139761147); chondroitin sulfate synthase: Chsy (139767570).
3) (Gal)2 (GalNAc)1 (GlcA)2 (Xyl)1 (Ser)1 <=> (Gal)2 (GalNAc)2 (GlcA)2 (Xyl)1 (Ser)1. UDP-N-acetyl-D-galactosamine + G00159 <=> UDP + G00160 (R05932, EC 2.4.1.175). Catalysed by chondroitin polymerizing factor: Chpf; chondroitin sulfate synthase: Chsy.

Reaction sequence 47:
1) (Gal)2 (GlcA)1 (Xyl)1 (Ser)1 <=> (Gal)2 (GlcA)1 (GlcNAc)1 (Xyl)1 (Ser)1. UDP-N-acetyl-D-glucosamine + G00157 <=> UDP + G00162 (R05930, EC 2.4.1.223). Catalysed by alpha-1,4-N-acetylglucosaminyltransferase EXTL3: botv (139758340).
2) (Gal)2 (GlcA)1 (GlcNAc)1 (Xyl)1 (Ser)1 <=> (Gal)2 (GlcA)2 (GlcNAc)1 (Xyl)1 (Ser)1. UDP-D-glucuronate + G00162 <=> UDP + G00163 (R05935, EC 2.4.1.225). Catalysed by glucuronyl/N-acetylglucosaminyl transferase EXT1: ttv (139761079); glucuronyl/N-acetylglucosaminyl transferase EXT2: sotv (139746603).
3) (Gal)2 (GlcA)2 (GlcNAc)1 (Xyl)1 (Ser)1 <=> (Gal)2 (GlcA)2 (GlcNAc)2 (Xyl)1 (Ser)1. UDP-N-acetyl-D-glucosamine + G00163 <=> UDP + G00164 (R05936, EC 2.4.1.224). Catalysed by alpha-1,4-N-acetylglucosaminyltransferase EXTL3: botv.

Reaction sequence 48:
1) L-Glutamate <=> L-Glutamyl 5-phosphate. ATP + L-Glutamate <=> ADP + L-Glutamyl 5-phosphate (R00239, EC 2.7.2.11). Catalysed by delta-1-pyrroline-5-carboxylate synthetase: P5CS (139763241).
2) L-Glutamyl 5-phosphate <=> L-Glutamate 5-semialdehyde. L-Glutamate 5-semialdehyde + Orthophosphate + NADP+ <=> L-Glutamyl 5-phosphate + NADPH + H+ (R03313, EC 1.2.1.41). Catalysed by delta-1-pyrroline-5-carboxylate synthetase: P5CS.
3) L-Glutamate 5-semialdehyde <=> (S)-1-Pyrroline-5-carboxylate. L-Glutamate 5-semialdehyde <=> (S)-1-Pyrroline-5-carboxylate + H2O (R03314). Non-enzymatic.
4) (S)-1-Pyrroline-5-carboxylate <=> L-Proline. Reaction R01251 (139748006), as in step 3 of reaction sequence 42.

Reaction sequence 49:
1) Triacylglycerol <=> 1,2-Diacyl-sn-glycerol. Triacylglycerol + H2O <=> 1,2-Diacyl-sn-glycerol + Fatty acid (R02250, EC 3.1.1.3). Catalysed by bile salt-stimulated lipase: 139760772; pancreatic triacylglycerol lipase: 139755116; pancreatic lipase-related protein 1: 139757115.
2) 1,2-Diacyl-sn-glycerol <=> 1-Acylglycerol. 1,2-Diacyl-sn-glycerol + H2O <=> 1-Acylglycerol + Fatty acid (R02687, EC 3.1.1.3). Catalysed by bile salt-stimulated lipase: 139760772; pancreatic triacylglycerol lipase: 139755116; pancreatic lipase-related protein 1: 139757115.
3) 1-Acylglycerol <=> Glycerol. 1-Acylglycerol + H2O <=> Glycerol + Fatty acid (R01351, EC 3.1.1.23). Catalysed by acylglycerol lipase: 139765954; abhydrolase domain-containing protein 16A: 139756357.

Reaction sequence 50:
1) Propanoyl-CoA <=> (S)-Methylmalonyl-CoA. ATP + Propanoyl-CoA + HCO3- <=> ADP + Orthophosphate + (S)-Methylmalonyl-CoA (R01859, EC 6.4.1.3). Catalysed by propionyl-CoA carboxylase alpha subunit: 139767166; propionyl-CoA carboxylase beta subunit: 139766909.
2) (S)-Methylmalonyl-CoA <=> (R)-Methylmalonyl-CoA. (R)-Methylmalonyl-CoA <=> (S)-Methylmalonyl-CoA (R02765, EC 5.1.99.1). Catalysed by methylmalonyl-CoA/ethylmalonyl-CoA epimerase: 139763880.
3) (R)-Methylmalonyl-CoA <=> Succinyl-CoA (R00833, EC 5.4.99.2). Catalysed by methylmalonyl-CoA mutase: 139756267.

Reaction sequence 51:
1) alpha-D-Glucose <=> alpha-D-Glucose 6-phosphate. ATP + alpha-D-Glucose <=> ADP + alpha-D-Glucose 6-phosphate (R01786, EC 2.7.1.1). Catalysed by hexokinase: Hex-A (139750951), 139759756.
2) alpha-D-Glucose 6-phosphate <=> D-Glucose 1-phosphate. D-Glucose 1-phosphate <=> alpha-D-Glucose 6-phosphate (R00959, EC 5.4.2.2). Catalysed by phosphoglucomutase: Pgm1 (139751601), 139757386; phosphoglucomutase / phosphopentomutase: Pgm2a (139765938).
3) D-Glucose 1-phosphate <=> UDP-glucose. UTP + D-Glucose 1-phosphate <=> Diphosphate + UDP-glucose (R00289, EC 2.7.7.9). Catalysed by UTP--glucose-1-phosphate uridylyltransferase: 139749844, 139759493.

Reaction sequence 52:
1) Ethanolamine <=> Ethanolamine phosphate. ATP + Ethanolamine <=> ADP + Ethanolamine phosphate (R01468, EC 2.7.1.82). Catalysed by ethanolamine kinase: 139747297; choline/ethanolamine kinase: 139765922.
2) Ethanolamine phosphate <=> CDP-ethanolamine. CTP + Ethanolamine phosphate <=> Diphosphate + CDP-ethanolamine (R02038, EC 2.7.7.14). Catalysed by ethanolamine-phosphate cytidylyltransferase: Pect (139761375).
3) CDP-ethanolamine <=> Phosphatidylethanolamine. CDP-ethanolamine + 1,2-Diacyl-sn-glycerol <=> CMP + Phosphatidylethanolamine (R02057, EC 2.7.8.1). Catalysed by ethanolaminephosphotransferase: 139757842, bbc (139763838).

Reaction sequence 53 (genes listed for only part of it):
1) D-Glucose 1-phosphate <=> UDP-glucose. Reaction R00289 (139749844, 139759493), as in step 3 of reaction sequence 51.
2) UDP-glucose <=> Amylose. UDP-glucose + Amylose <=> UDP + Amylose (R00292, EC 2.4.1.11). Catalysed by glycogen synthase: Glys (139761998); glycogenin: Gyg (139766503).
3) From the substrate of step 1: D-Glucose 1-phosphate <=> ADP-glucose. Reaction R00948.
4) ADP-glucose <=> Amylose. Reaction R02421.
5) Amylose <=> Starch (R02110, EC 2.4.1.18). Catalysed by 1,4-alpha-glucan branching enzyme: AGBE (139756150).

Reaction sequence 54:
1) Octanoyl-[acp] <=> [Glycine cleavage system H]-N6-octanoyl-L-lysine. Octanoyl-[acp] + Glycine cleavage system H <=> [Glycine cleavage system H]-N6-octanoyl-L-lysine + Acyl-carrier protein (R12428, EC 2.3.1.181). Catalysed by lipoyl(octanoyl) transferase 2: Lipt2 (139758654).
2) [Glycine cleavage system H]-N6-octanoyl-L-lysine <=> Dihydrolipoylprotein. [Glycine cleavage system H]-N6-octanoyl-L-lysine + [Fe-S] cluster scaffold protein carrying a [4Fe-4S]2+ cluster + 2 S-Adenosyl-L-methionine + 2 Reduced [2Fe-2S] ferredoxin + 8 H+ <=> Dihydrolipoylprotein + [Fe-S] cluster scaffold protein + 2 Hydrogen sulfide + 4 Fe2+ + 2 L-Methionine + 2 5'-Deoxyadenosine + 2 Oxidized [2Fe-2S] ferredoxin (R12424, EC 2.8.1.8). Catalysed by lipoyl synthase: Las (139746766).
3) Dihydrolipoylprotein <=> Enzyme N6-(dihydrolipoyl)lysine. Dihydrolipoylprotein + Lipoyl-carrier protein E2 <=> Glycine cleavage system H + Enzyme N6-(dihydrolipoyl)lysine (R12432, EC 2.3.1.204). Catalysed by lipoyltransferase 1: Lipt1 (139757847).

Reaction sequence 55:
1) D-Mannose <=> D-Mannose 6-phosphate. ATP + D-Mannose <=> ADP + D-Mannose 6-phosphate (R01326, EC 2.7.1.1). Catalysed by hexokinase: Hex-A, 139759756.
2) D-Mannose 6-phosphate <=> D-Mannose 1-phosphate (R01818, EC 5.4.2.8). Catalysed by phosphomannomutase: Pmm2 (139747205).
3) D-Mannose 1-phosphate <=> GDP-mannose. GTP + D-Mannose 1-phosphate <=> Diphosphate + GDP-mannose (R00885, EC 2.7.7.13). Catalysed by mannose-1-phosphate guanylyltransferase: 139758713, Gmppa (139766036).

Reaction sequence 56:
1) L-Glutamate <=> gamma-L-Glutamyl-L-cysteine. ATP + L-Glutamate + L-Cysteine <=> ADP + Orthophosphate + gamma-L-Glutamyl-L-cysteine (R00894, EC 6.3.2.2). Catalysed by glutamate---cysteine ligase catalytic subunit: Gclc (139756259); glutamate---cysteine ligase regulatory subunit: Gclm (139757528).
2) gamma-L-Glutamyl-L-cysteine <=> Glutathione. ATP + gamma-L-Glutamyl-L-cysteine + Glycine <=> ADP + Orthophosphate + Glutathione (R00497, EC 6.3.2.3). Catalysed by glutathione synthase: 139757435.

Reaction sequence 57:
1) Sphingosine <=> Sphingosine 1-phosphate. Sphingosine + ATP <=> Sphingosine 1-phosphate + ADP (R01926, EC 2.7.1.91). Catalysed by sphingosine kinase: 139749153.
2) Sphingosine 1-phosphate <=> Ethanolamine phosphate. Sphingosine 1-phosphate <=> Ethanolamine phosphate + Hexadecenal (R06516, EC 4.1.2.27). Catalysed by sphinganine-1-phosphate aldolase: 139748816, Sply (139766203).

Reaction sequence 58:
1) Starch <=> D-Glucose 1-phosphate. Starch + Orthophosphate <=> Amylose + D-Glucose 1-phosphate (R02111, EC 2.4.1.1). Catalysed by glycogen phosphorylase: Glyp (139766030); glycogen debranching enzyme: 139746820.
2) D-Glucose 1-phosphate <=> D-Glucose 6-phosphate (R08639, EC 5.4.2.2). Catalysed by phosphoglucomutase: Pgm1, 139757386.

Reaction sequence 59 (genes listed for only part of it):
1) Betaine <=> N,N-Dimethylglycine. Reaction R02821.
2) N,N-Dimethylglycine <=> Sarcosine. N,N-Dimethylglycine + Tetrahydrofolate + Electron-transferring flavoprotein <=> Sarcosine + 5,10-Methylenetetrahydrofolate + Reduced electron-transferring flavoprotein (R01565, EC 1.5.8.4). Catalysed by dimethylglycine dehydrogenase: 139749754.
3) Sarcosine <=> Glycine. Sarcosine + Tetrahydrofolate + Electron-transferring flavoprotein <=> Glycine + 5,10-Methylenetetrahydrofolate + Reduced electron-transferring flavoprotein (R00611, EC 1.5.8.3). Catalysed by sarcosine dehydrogenase: 139765026, Sardh (139765115).

Reaction sequence 60:
1) GDP-mannose <=> GDP-4-dehydro-6-deoxy-D-mannose. GDP-mannose <=> GDP-4-dehydro-6-deoxy-D-mannose + H2O (R00888, EC 4.2.1.47). Catalysed by GDPmannose 4,6-dehydratase: Gmd (139750834).
2) GDP-4-dehydro-6-deoxy-D-mannose <=> GDP-L-fucose. GDP-L-fucose + NADP+ <=> GDP-4-dehydro-6-deoxy-D-mannose + NADPH + H+ (R05692, EC 1.1.1.271). Catalysed by GDP-L-fucose synthase: Gmer (139765835).

Reaction sequence 61 (genes listed for only part of it):
1) L-Lysine <=> N6-(L-1,3-Dicarboxypropyl)-L-lysine. N6-(L-1,3-Dicarboxypropyl)-L-lysine + NADP+ + H2O <=> L-Lysine + 2-Oxoglutarate + NADPH + H+ (R00716, EC 1.5.1.8). Catalysed by alpha-aminoadipic semialdehyde synthase: LKRSDH (139765599).
2) N6-(L-1,3-Dicarboxypropyl)-L-lysine <=> L-2-Aminoadipate 6-semialdehyde. N6-(L-1,3-Dicarboxypropyl)-L-lysine + NAD+ + H2O <=> L-Glutamate + L-2-Aminoadipate 6-semialdehyde + NADH + H+ (R02313, EC 1.5.1.9). Catalysed by alpha-aminoadipic semialdehyde synthase: LKRSDH.
3) L-2-Aminoadipate 6-semialdehyde <=> L-2-Aminoadipate. L-2-Aminoadipate 6-semialdehyde + NAD+ + H2O <=> L-2-Aminoadipate + NADH + H+ (R03102, EC 1.2.1.31). Catalysed by aldehyde dehydrogenase family 7 member A1: Aldh7A1 (139764604). Alternatively: L-2-Aminoadipate 6-semialdehyde + NADP+ + H2O <=> L-2-Aminoadipate + NADPH + H+ (R03103, EC 1.2.1.31). Catalysed by aldehyde dehydrogenase family 7 member A1: Aldh7A1.
4) L-2-Aminoadipate <=> 2-Oxoadipate. L-2-Aminoadipate + 2-Oxoglutarate <=> 2-Oxoadipate + L-Glutamate (R01939, EC 2.6.1.39). Catalysed by kynurenine/2-aminoadipate aminotransferase: 139765927.
5) 2-Oxoadipate + Enzyme N6-(lipoyl)lysine => [Dihydrolipoyllysine-residue succinyltransferase] S-glutaryldihydrolipoyllysine. Reaction R01940 or R13166 then R13167.
6) [Dihydrolipoyllysine-residue succinyltransferase] S-glutaryldihydrolipoyllysine => Glutaryl-CoA. Glutaryl-CoA + Enzyme N6-(dihydrolipoyl)lysine <=> CoA + [Dihydrolipoyllysine-residue succinyltransferase] S-glutaryldihydrolipoyllysine (R02571, EC 2.3.1.61). Catalysed by 2-oxoglutarate dehydrogenase E2 component (dihydrolipoamide succinyltransferase): 139751631.
  Alternative to steps 5-6: 2-Oxoadipate <=> Glutaryl-CoA. 2-Oxoadipate + CoA + NAD+ <=> Glutaryl-CoA + CO2 + NADH + H+ (R01933, EC 1.2.1.-). Catalysed by dihydrolipoyl dehydrogenase: 139760784; 2-oxoglutarate dehydrogenase E2 component (dihydrolipoamide succinyltransferase): 139751631.
7) New starting compound: Enzyme N6-(dihydrolipoyl)lysine <=> Enzyme N6-(lipoyl)lysine. Reaction R07618 (139760784), as in step 4 of reaction sequence 7.
8) From the product of step 6: Glutaryl-CoA <=> Crotonoyl-CoA. Glutaryl-CoA + Electron-transferring flavoprotein <=> Crotonoyl-CoA + Reduced electron-transferring flavoprotein + CO2 (R02488, EC 1.3.8.6). Catalysed by glutaryl-CoA dehydrogenase: 139756715.
9) Crotonoyl-CoA <=> (S)-3-Hydroxybutanoyl-CoA. Reaction R03026 (Echs1), as in step 26 of reaction sequence 2.
10) (S)-3-Hydroxybutanoyl-CoA <=> Acetoacetyl-CoA. Reaction R01975 (139752072), as in step 27 of reaction sequence 2.

Reaction sequence 62 (genes listed for only part of it):
1) Dolichyl phosphate D-mannose + [Protein]-L-serine <=> (Man)1 (Ser/Thr)1. Dolichyl phosphate D-mannose + [Protein]-L-serine <=> Dolichyl phosphate + G13027 (R07620, EC 2.4.1.109). Catalysed by dolichyl-phosphate-mannose-protein mannosyltransferase: tw (139749452), rt (139750248), 139753120.
2) (Man)1 (Ser/Thr)1 <=> (GlcNAc)1 (Man)1 (Ser/Thr)1. UDP-N-acetyl-D-glucosamine + G13027 <=> UDP + G13087 (R11407, EC 2.4.1.312). Catalysed by protein O-mannose beta-1,4-N-acetylglucosaminyltransferase: 139764672.
3) (GlcNAc)1 (Man)1 (Ser/Thr)1 <=> O-mannose core M3. G13087 + UDP-N-acetyl-D-galactosamine <=> O-mannose core M3 + UDP (R12292, EC 2.4.1.313). Catalysed by beta-1,3-N-acetylgalactosaminyltransferase 2: 139762752.
4) O-mannose core M3 <=> Phospho-core M3. Reaction R12293.
5) New starting compound: CTP + D-Ribitol 5-phosphate <=> CDP-ribitol. CTP + D-Ribitol 5-phosphate <=> Diphosphate + CDP-ribitol (R02921, EC 2.7.7.40). Catalysed by D-ribitol-5-phosphate cytidylyltransferase: 139760067.
6) CDP-ribitol + Phospho-core M3 <=> (GalNAc)1 (GlcNAc)1 (Man)1 (Rib-ol)1 (P)2 (Ser/Thr)1. Phospho-core M3 + CDP-ribitol <=> G13093 + CMP (R12294, EC 2.7.8.-). Catalysed by fukutin: 139753201.
7) (GalNAc)1 (GlcNAc)1 (Man)1 (Rib-ol)1 (P)2 (Ser/Thr)1 <=> (GalNAc)1 (GlcNAc)1 (Man)1 (Rib-ol)2 (P)3 (Ser/Thr)1. G13093 + CDP-ribitol <=> G13094 + CMP (R12295, EC 2.7.8.-). Catalysed by fukutin-related protein: 139760864.
8) (GalNAc)1 (GlcNAc)1 (Man)1 (Rib-ol)2 (P)3 (Ser/Thr)1 <=> (GalNAc)1 (GlcNAc)1 (Man)1 (Rib-ol)2 (Xyl)1 (P)3 (Ser/Thr)1. UDP-D-xylose + G13094 <=> UDP + G13095 (R12244, EC 2.4.2.61). Catalysed by alpha-dystroglycan beta1,4-xylosyltransferase: 139755585.
9) (GalNAc)1 (GlcNAc)1 (Man)1 (Rib-ol)2 (Xyl)1 (P)3 (Ser/Thr)1 <=> (GalNAc)1 (GlcA)1 (GlcNAc)1 (Man)1 (Rib-ol)2 (Xyl)1 (P)3 (Ser/Thr)1. G13095 + UDP-D-glucuronate <=> G13096 + UDP (R12296, EC 2.4.1.-). Catalysed by beta-1,4-glucuronyltransferase 1: 139746648.
10) (GalNAc)1 (GlcA)1 (GlcNAc)1 (Man)1 (Rib-ol)2 (Xyl)1 (P)3 (Ser/Thr)1 <=> (GalNAc)1 (GlcA)1 (GlcNAc)1 (Man)1 (Rib-ol)2 (Xyl)2 (P)3 (Ser/Thr)1. G13096 + UDP-D-xylose <=> G13097 + UDP (R12297, EC 2.4.2.-). Catalysed by glycosyltransferase-like protein LARGE: 139757527.
11) (GalNAc)1 (GlcA)1 (GlcNAc)1 (Man)1 (Rib-ol)2 (Xyl)2 (P)3 (Ser/Thr)1 <=> (GalNAc)1 (GlcA)2 (GlcNAc)1 (Man)1 (Rib-ol)2 (Xyl)2 (P)3 (Ser/Thr)1. G13097 + UDP-D-glucuronate <=> G13098 + UDP (R12298, EC 2.4.1.-). Catalysed by glycosyltransferase-like protein LARGE: 139757527.

Reaction sequence 63 (genes listed for only part of it):
1) D-Ribulose 1,5-bisphosphate <=> 2-Phosphoglycolate + 3-Phospho-D-glycerate. Reaction R03140.
2) 2-Phosphoglycolate <=> Glycolate. 2-Phosphoglycolate + H2O <=> Glycolate + Orthophosphate (R01334, EC 3.1.3.18). Catalysed by phosphoglycolate phosphatase: 139759832.
3) Glycolate + Oxygen <=> Glyoxylate + Hydrogen peroxide (R00475, EC 1.1.3.15). Catalysed by (S)-2-hydroxy-acid oxidase: Hao (139752142).
4) Hydrogen peroxide => Oxygen. 2 Hydrogen peroxide <=> Oxygen + 2 H2O (R00009, EC 1.11.1.6). Catalysed by catalase: Cat (139747148).
5) From the product of step 3: Glyoxylate + L-Glutamate <=> 2-Oxoglutarate + Glycine. Glycine + 2-Oxoglutarate <=> Glyoxylate + L-Glutamate (R00372, EC 2.6.1.44). Catalysed by alanine-glyoxylate transaminase / (R)-3-amino-2-methylpropionate-pyruvate transaminase: 139749115; alanine-glyoxylate transaminase / serine-glyoxylate transaminase / serine-pyruvate transaminase: 139754143.
  Alternative to step 5: Glyoxylate <=> Glycine. L-Alanine + Glyoxylate <=> Pyruvate + Glycine (R00369, EC 2.6.1.44). Catalysed by alanine-glyoxylate transaminase / (R)-3-amino-2-methylpropionate-pyruvate transaminase: 139749115; alanine-glyoxylate transaminase / serine-glyoxylate transaminase / serine-pyruvate transaminase: 139754143.
6) Glycine <=> L-Serine. Reaction R00945 (139747283, Shmt), as in step 1 of reaction sequence 22.

The pathway described above: Metabolic pathways - Panulirus ornatus (ornate spiny lobster)
KEGG pathway porn01100
